One subsystem of Lactobacillus reuteri strain 105d (Tjmoutinho/Lactobacillus), a genome-scale metabolic model of Limosilactobacillus reuteri: 15 reactions and 10 genes.
The model file names no subsystems; reactions are grouped by the subsystem or pathway that their identifiers have in BiGG, VMH, KEGG or MetaCyc, so a group may be only a fragment of its pathway.

1. UDPglucose 4-epimerase, EC 5.1.3.2
   UDP-glucose <=> UDP-galactose  (cytosol)
   Genes: 1598_._343_._peg_._1310

2. UDP-D-galactopyranose furanomutase, EC 5.4.99.9
   UDP-galactose <=> UDP-D-galacto-1,4-furanose  (cytosol)
   Genes: 1598_._343_._peg_._1090

3. UTP:alpha-D-galactose-1-phosphate uridylyltransferase, EC 2.7.7.10
   UTP + D-Galactose 1-phosphate <=> PPi + UDP-galactose  (cytosol)
   Genes: 1598_._343_._peg_._236

4. D-Galactose 6-phosphate ketol-isomerase, EC 5.3.1.26
   6-Phospho-D-galactose <=> D-Tagatose 6-phosphate  (cytosol)
   Genes: 1598_._343_._peg_._1393

5. UTP:D-Tagatose 6-phosphate 1-phosphotransferase, EC 2.7.1.11
   UTP + D-Tagatose 6-phosphate <=> UDP + H+ + D-Tagatose 1,6-biphosphate  (cytosol)
   Genes: 1598_._343_._peg_._138 or 1598_._343_._peg_._581

6. CTP:D-Tagatose 6-phosphate 1-phosphotransferase, EC 2.7.1.11
   CTP + D-Tagatose 6-phosphate <=> H+ + CDP + D-Tagatose 1,6-biphosphate  (cytosol)
   Genes: 1598_._343_._peg_._138 or 1598_._343_._peg_._581

7. ATP:D-tagatose-6-phosphate 1-phosphotransferase, EC 2.7.1.11, 2.7.1.144, 2.7.1.56
   ATP + D-Tagatose 6-phosphate <=> ADP + H+ + D-Tagatose 1,6-biphosphate  (cytosol)
   Genes: (1598_._343_._peg_._138 or 1598_._343_._peg_._581) or 1598_._343_._peg_._235

8. ITP:D-Tagatose 6-phosphate 1-phosphotransferase, EC 2.7.1.11
   ITP + D-Tagatose 6-phosphate <=> H+ + IDP + D-Tagatose 1,6-biphosphate  (cytosol)
   Genes: 1598_._343_._peg_._138 or 1598_._343_._peg_._581

9. a-galactosidase (stachyose), EC 3.2.1.22
   H2O + Stachyose => Galactose + Melitose  (cytosol)
   Genes: 1598_._343_._peg_._2107

10. melibiose galactohydrolase, EC 3.2.1.22
   H2O + Melibiose <=> D-Glucose + Galactose  (cytosol)
   Genes: 1598_._343_._peg_._2107

11. ATP:D-galactose 1-phosphotransferase, EC 2.7.1.6
   ATP + Galactose <=> ADP + H+ + D-Galactose 1-phosphate  (cytosol)
   Genes: 1598_._343_._peg_._235

12. Raffinose galactohydrolase, EC 3.2.1.22
   H2O + Melitose => Sucrose + Galactose  (cytosol)
   Genes: 1598_._343_._peg_._2107

13. sucrose glucohydrolase, EC 3.2.1.10, 3.2.1.20, 3.2.1.48
   H2O + Sucrose => D-Glucose + D-Fructose  (cytosol)
   Genes: 1598_._343_._peg_._1123

14. 2-dehydro-3-deoxy-D-galactonate-6-phosphate D-glyceraldehyde-3-phosphate-lyase (pyruvate-forming), EC 4.1.2.21, 4.1.2.55
   2-Dehydro-3-deoxy-D-galactonate 6-phosphate <=> Pyruvate + Glyceraldehyde3-phosphate  (cytosol)
   Genes: 1598_._343_._peg_._130

15. rxn03838, EC 3.2.1.22
   H2O + Manninotriose => Galactose + Melibiose  (cytosol)
   Genes: 1598_._343_._peg_._2107

Subsystem: Galactose metabolism